Valine, leucine, and isoleucine metabolism in Collinsella sp MS5
Subsystem of AGORA2 Collinsella sp MS5, a genome-scale metabolic model of Collinsella sp MS5, version 2.01. It holds 20 reactions and 12 genes.

1. (R)-2,3-Dihydroxy-3-methylpentanoate:NADP+ oxidoreductase (23DHMPO), EC 1.1.1.86
   (R)-2,3-Dihydroxy-3-methylpentanoate + Nicotinamide adenine dinucleotide phosphate <-> (R)-3-Hydroxy-3-methyl-2-oxopentanoate + proton + Nicotinamide adenine dinucleotide phosphate - reduced  (cytosol)
   Genes: BN1071_RS05825

2. (S)-2-Aceto-2-hydroxybutanoate isomerase (2AHBUTI), EC 1.1.1.86, 5.4.99.3
   (S)-2-Aceto-2-hydroxybutanoate <-> (R)-3-Hydroxy-3-methyl-2-oxopentanoate  (cytosol)
   Genes: BN1071_RS05825

3. dihydroxy-acid dehydratase (2,3-dihydroxy-3-methylbutanoate) (DHAD1), EC 4.2.1.9
   (R)-2,3-Dihydroxy-3-methylbutanoate -> 3-methyl-2-oxobutanoate + Water  (cytosol)
   Genes: BN1071_RS02275 or BN1071_RS08355 or BN1071_RS05810

4. 3-methyl-2-oxobutanoate synthase (3MOBS), EC 2.3.3.13, 4.1.3.12
   3-Carboxy-3-hydroxy-4-methylpentanoate + Coenzyme A + proton <-> 3-methyl-2-oxobutanoate + Acetyl-CoA + Water  (cytosol)
   Genes: BN1071_RS02915

5. Valine Transaminase (VALTA), EC 2.6.1.42, 2.6.1.6
   2-Oxoglutarate + L-valine <-> 3-methyl-2-oxobutanoate + L-glutamate  (cytosol)
   Genes: BN1071_RS02040

6. Isoleucine Transaminase (ILETA), EC 2.6.1.42
   2-Oxoglutarate + L-isoleucine <-> 3-methyl-2-oxopentanoate + L-glutamate  (cytosol)
   Genes: BN1071_RS02040

7. 2-oxoisovalerate dehydrogenase (acylating; 3-methyl-2-oxopentanoate) (OIVD3), EC 1.2.1.25
   3-methyl-2-oxopentanoate + Coenzyme A + Nicotinamide adenine dinucleotide -> 2-methylbutanoyl-CoA(4-) + Carbon dioxide + Nicotinamide adenine dinucleotide - reduced  (cytosol)

8. Leucine Transaminase (LEUTA), EC 2.6.1.42, 2.6.1.6, 2.6.1.67
   2-Oxoglutarate + L-leucine <-> 4-methyl-2-oxopentanoate + L-glutamate  (cytosol)
   Genes: BN1071_RS02040

9. 2-oxoisovalerate dehydrogenase (acylating; 4-methyl-2-oxopentaoate) (OIVD1r), EC 1.2.1.25
   4-methyl-2-oxopentanoate + Coenzyme A + Nicotinamide adenine dinucleotide <-> Carbon dioxide + Isovaleryl-CoA + Nicotinamide adenine dinucleotide - reduced  (cytosol)

10. Dihydroxy-acid dehydratase (2,3-dihydroxy-3-methylpentanoate) (DHAD2), EC 4.2.1.9
   (R)-2,3-Dihydroxy-3-methylpentanoate -> 3-methyl-2-oxopentanoate + Water  (cytosol)
   Genes: BN1071_RS08355 or BN1071_RS02275 or BN1071_RS05810

11. 3 hydroxyisobutyrate dehydrogenase (HIBD), EC 1.1.1.31
   3-hydroxy-2-methylpropanoate + Nicotinamide adenine dinucleotide -> 2-methyl-3-oxopropanoate + proton + Nicotinamide adenine dinucleotide - reduced  (cytosol)
   Genes: BN1071_RS02755

12. 3-isopropylmalate dehydrogenase (EC 1.1.1.85) (IPMDr)
   3-Carboxy-2-hydroxy-4-methylpentanoate + Nicotinamide adenine dinucleotide <-> 3-Carboxy-4-methyl-2-oxopentanoate + proton + Nicotinamide adenine dinucleotide - reduced  (cytosol)
   Genes: BN1071_RS02930

13. 3-isopropylmalate dehydratase (IPPMIa), EC 4.2.1.33
   3-Carboxy-2-hydroxy-4-methylpentanoate <-> 2-Isopropylmaleate + Water  (cytosol)
   Genes: BN1071_RS02925 or BN1071_RS02920 or (BN1071_RS02920 and BN1071_RS02925)

14. 2-isopropylmalate hydratase (IPPMIb), EC 4.2.1.33
   2-Isopropylmaleate + Water <-> 3-Carboxy-3-hydroxy-4-methylpentanoate  (cytosol)
   Genes: BN1071_RS02925 or BN1071_RS02920 or (BN1071_RS02925 and BN1071_RS02920)

15. ketol-acid reductoisomerase (2,3-dihydroxy-3-methylbutanoate) (KARA1), EC 1.1.1.86
   (R)-2,3-Dihydroxy-3-methylbutanoate + Nicotinamide adenine dinucleotide phosphate <-> (S)-2-Acetolactate + proton + Nicotinamide adenine dinucleotide phosphate - reduced  (cytosol)
   Genes: BN1071_RS05825

16. 2-Acetolactate pyruvate-lyase (carboxylating) (ACLS_b), EC 2.2.1.6
   (S)-2-Acetolactate + Thiamine diphosphate <-> Hydroxy ethyl Thiamin diphosphate + Pyruvate  (cytosol)
   Genes: BN1071_RS05815 and BN1071_RS05820

17. (S)-2-Aceto-2-hydroxybutanoate pyruvate-lyase (carboxylating) (ACHBPL), EC 2.2.1.6
   2-Oxobutanoate + Hydroxy ethyl Thiamin diphosphate <-> (S)-2-Aceto-2-hydroxybutanoate + Thiamine diphosphate  (cytosol)
   Genes: BN1071_RS05820 and BN1071_RS05815

18. pyruvatethiamin diphosphate acetaldehydetransferase (ACLS_a), EC 2.2.1.6
   proton + Pyruvate + Thiamine diphosphate -> Carbon dioxide + Hydroxy ethyl Thiamin diphosphate  (cytosol)
   Genes: BN1071_RS05820 and BN1071_RS05815

19. (S)-2-Acetolactate isomerase (ALACI), EC 5.4.99.3, 1.1.1.86
   (S)-2-Acetolactate <-> 2-Oxo-3-hydroxyisovalerate  (cytosol)
   Genes: BN1071_RS05825

20. ketol-acid reductoisomerase (2,3-dihydroxy-3-methylbutanoate) (KARA3), EC 1.1.1.86
   (R)-2,3-Dihydroxy-3-methylbutanoate + Nicotinamide adenine dinucleotide phosphate <-> 2-Oxo-3-hydroxyisovalerate + proton + Nicotinamide adenine dinucleotide phosphate - reduced  (cytosol)
   Genes: BN1071_RS05825

Genes: BN1071_RS05825, BN1071_RS02915, BN1071_RS05820, BN1071_RS05815, BN1071_RS02275, BN1071_RS08355, BN1071_RS05810, BN1071_RS02755, BN1071_RS02040, BN1071_RS02930, BN1071_RS02925, BN1071_RS02920